One subsystem of Gut microbiome atlas model msp_0422, a genome-scale metabolic model of Romboutsia timonensis (metagenomic species pangenome msp_0422): 17 reactions.
The model file names no subsystems; reactions are grouped by the subsystem or pathway that their identifiers have in BiGG, VMH, KEGG or MetaCyc, so a group may be only a fragment of its pathway.

1. Acetyl-CoA:carbon-dioxide ligase (ADP-forming), EC 6.4.1.2
   ATP + Acetyl-CoA + H2CO3 <=> ADP + Phosphate + H+ + Malonyl-CoA  (cytosol)

2. malonyl-ACP:[acyl-carrier-protein] transferase, EC 2.3.1.0, 2.3.1.39, 2.3.1.85, 2.3.1.86
   Malonyl-CoA + ACP <=> CoA + Malonyl-acyl-carrierprotein-  (cytosol)

3. (3R)-3-Hydroxypalmitoyl-[acyl-carrier-protein]:NADP+ oxidoreductase, EC 1.1.1.100, 2.3.1.85, 2.3.1.86
   NADPH + H+ + 3-oxohexadecanoyl-acp => NADP + R-3-hydroxypalmitoyl-acyl-carrierprotein-  (cytosol)

4. (3R)-3-Hydroxyhexanoyl-[acyl-carrier-protein]:NADP+ oxidoreductase, EC 1.1.1.100, 2.3.1.85, 2.3.1.86
   NADPH + H+ + 3-Oxohexanoyl-[acp] => NADP + D-3-Hydroxyhexanoyl-[acp]  (cytosol)

5. (3R)-3-Hydroxydecanoyl-[acyl-carrier-protein]:NADP+ oxidoreductase, EC 1.1.1.100, 2.3.1.85, 2.3.1.86
   NADPH + H+ + 3-oxodecanoyl-acp => NADP + (R)-3-Hydroxydecanoyl-[acyl-carrier protein]  (cytosol)

6. (3R)-3-Hydroxybutanoyl-[acyl-carrier protein]:NADP+ oxidoreductase, EC 1.1.1.100, 2.3.1.85, 2.3.1.86
   NADP + (R)-3-Hydroxybutanoyl-[acyl-carrier protein] <=> NADPH + H+ + Acetoacetyl-ACP  (cytosol)

7. (3R)-3-Hydroxydodecanoyl-[acyl-carrier-protein]:NADP+ oxidoreductase, EC 1.1.1.100, 2.3.1.85, 2.3.1.86
   NADPH + H+ + 3-oxododecanoyl-acp => NADP + D-3-Hydroxydodecanoyl-[acp]  (cytosol)

8. (3R)-3-Hydroxyoctanoyl-[acyl-carrier-protein]:NADP+ oxidoreductase, EC 1.1.1.100, 2.3.1.85, 2.3.1.86
   NADPH + H+ + 3-oxooctanoyl-acp => NADP + (R)-3-Hydroxyoctanoyl-[acyl-carrier protein]  (cytosol)

9. (3R)-3-Hydroxytetradecanoyl-[acyl-carrier-protein]:NADP+, EC 1.1.1.100, 2.3.1.85, 2.3.1.86
   NADPH + H+ + 3-oxotetradecanoyl-acp => NADP + HMA  (cytosol)

10. Oleoyl-[acyl-carrier-protein] hydrolase, EC 2.3.1.85, 3.1.2.14
   H2O + hexadecanoyl-acp => H+ + Palmitate + ACP  (cytosol)

11. Oleoyl-[acyl-carrier-protein] hydrolase, EC 3.1.2.14
   H2O + Octadecenoyl-ACP => H+ + Oleate + ACP  (cytosol)

12. Dodecanoyl-[acyl-carrier-protein] hydrolase, EC 3.1.2.21, 3.1.2.14
   H2O + Dodecanoyl-ACP => H+ + ddca + ACP  (cytosol)

13. 3oxoacyl-acp reductase (c18:0), EC 1.1.1.100
   NADPH + H+ + 3-Oxostearoyl-[acp] => NADP + 3-Hydroxystearoyl-[acp]  (cytosol)

14. fatty-acyl-ACP hydrolase, EC 3.1.2.14, 3.1.2.-
   H2O + Decanoyl-ACP => H+ + Decanoate + ACP  (cytosol)

15. fatty-acyl-ACP hydrolase, EC 3.1.2.14
   H2O + Myristoyl-ACP => H+ + Myristic acid + ACP  (cytosol)

16. fatty-acyl-ACP hydrolase, EC 3.1.2.14, 3.1.2.-
   H2O + Octanoyl-ACP => H+ + octanoate + ACP  (cytosol)

17. fatty-acyl-ACP hydrolase, EC 3.1.2.14
   H2O + Octadecanoyl-ACP => H+ + ocdca + ACP  (cytosol)

Subsystem: Fatty acid biosynthesis